Porphyrin and chlorophyll metabolism in an organism or community that the file does not name
Subsystem of bin8.mdl (vicru93/Community-scale-metabolic-modelling-in-AD), a genome-scale metabolic model of an organism or community that the file does not name. It holds 16 reactions and 2 genes.
The model file names no subsystems; reactions are grouped by the subsystem or pathway that their identifiers have in BiGG, VMH, KEGG or MetaCyc, so a group may be only a fragment of its pathway.

- 5-Aminolevulinate <-> L-Glutamate1-semialdehyde in the cytosol. (S)-4-Amino-5-oxopentanoate 4,5-aminomutase (EC 5.4.3.8), encoded by bin8.fa_assembly.RAST.CDS.1231 and bin8.fa_assembly.RAST.CDS.1231_mRNA. Rhea 14268, 14266; KEGG R02272; MetaNetX MNXR99850.
- 2 5-Aminolevulinate -> 2 H2O + H+ + Porphobilinogen in the cytosol. 5-aminolevulinate hydro-lyase (adding 5-aminolevulinate and cyclizing; porphobilinogen-forming) (EC 4.2.1.24), no gene assigned. Rhea 24067; KEGG R00036; MetaNetX MNXR103095.
- 4 Porphobilinogen + H2O -> Hydroxymethylbilane + 4 NH3 in the cytosol. porphobilinogen:(4-[2-carboxyethyl]-3-[carboxymethyl]pyrrol-2-yl)methyltransferase (hydrolysing) (EC 4.3.1.8, 2.5.1.61), no gene assigned. Rhea 13186, 13188; KEGG R00084; MetaNetX MNXR100658.
- Hydroxymethylbilane -> UroporphyrinogenIII + H2O in the cytosol. Hydroxymethylbilane hydro-lyase(cyclizing) (EC 4.2.1.75), no gene assigned. Rhea 18968; KEGG R03165; MetaNetX MNXR105139.
- 2 S-Adenosyl-L-methionine + UroporphyrinogenIII -> 2 S-Adenosyl-homocysteine + H+ + Precorrin 2 in the cytosol. S-Adenosyl-L-methionine:uroporphyrin-III C-methyltransferase (EC 2.1.1.107), no gene assigned. Rhea 19090, 32462; KEGG R03194; MetaNetX MNXR105137.
- Precorrin 2 + NAD -> Sirohydrochlorin + NADH + 2 H+ in the cytosol. S-Adenosyl-L-methionine:uroporphyrin-III C-methyltransferase (EC 1.3.1.76), no gene assigned. Rhea 15616; KEGG R03947; MetaNetX MNXR104373.
- Sirohydrochlorin + Fe2+ -> 2 H+ + Siroheme in the cytosol. S-Adenosyl-L-methionine:uroporphyrin-III C-methyltransferase (EC 4.99.1.4), no gene assigned. Rhea 24361, 24363; KEGG R02864; MetaNetX MNXR104375.
- 4 H+ + UroporphyrinogenIII -> 4 CO2 + CoproporphyrinogenIII in the cytosol. Uroporphyrinogen-III carboxy-lyase (EC 4.1.1.37), no gene assigned. Rhea 19866, 19868; KEGG R03197; MetaNetX MNXR105140.
- CoproporphyrinogenIII + 2 S-Adenosyl-L-methionine -> 2 CO2 + 2 L-Methionine + ProtoporphyrinogenIX + 2 5'-Deoxyadenosine in the cytosol. coproporphyrinogen-III:S-adenosyl-L-methionine oxidoreductase(decarboxylating) (EC 1.3.98.3, 1.3.99.22), no gene assigned. Rhea 15426, 15428; KEGG R06895; MetaNetX MNXR96881.
- ATP + H+ + Cobinamide -> Triphosphate + Adenosyl cobinamide in the cytosol. ATP:cobinamide Cobeta-adenosyltransferase (EC 2.5.1.17), no gene assigned. Rhea 14728; KEGG R07268; MetaNetX MNXR134792, MNXR110951.
- Adenosyl cobinamide + ATP -> Adenosyl cobinamide phosphate + ADP + H+ in the cytosol. Adenosyl cobinamide kinase (EC 2.7.1.156), no gene assigned. Rhea 15770, 15772; KEGG R05221; MetaNetX MNXR95465.
- GTP + Adenosyl cobinamide phosphate -> Adenosylcobinamide-GDP + PPi + H+ in the cytosol. Adenosyl cobinamide phosphate guanyltransferase (EC 2.7.7.62), no gene assigned. Rhea 22715; KEGG R05222; MetaNetX MNXR95216.
- alpha-Ribazole + Adenosylcobinamide-GDP -> H+ + GMP + Calomide in the cytosol. Adenosylcobalamin 5'-phosphate synthase (EC 2.7.8.26), no gene assigned. Rhea 16052; KEGG R05223; MetaNetX MNXR125857.
- Nicotinate ribonucleotide + Dimethylbenzimidazole -> H+ + Niacin + alpha-Ribazole 5'-phosphate in the cytosol. Nicotinate-nucleotide:dimethylbenzimidazole phospho-D-ribosyltransferase (EC 2.4.2.21), no gene assigned. Rhea 11197, 11199; KEGG R04148; MetaNetX MNXR101979, MNXR139254.
- alpha-Ribazole 5'-phosphate + H2O -> alpha-Ribazole + Phosphate in the cytosol. alpha-ribazole 5-phosphate phosphatase (EC 3.1.3.73), no gene assigned. Rhea 30370, 24459; KEGG R04594; MetaNetX MNXR104116.
- Protoporphyrin + Fe2+ -> Heme + 2 H+ in the cytosol. protoheme ferro-lyase (protoporphyrin-forming) (EC 4.99.1.1), no gene assigned. Rhea 22587, 22586; KEGG R00310; MetaNetX MNXR99471, MNXR138966.

Genes: bin8.fa_assembly.RAST.CDS.1231, bin8.fa_assembly.RAST.CDS.1231_mRNA